Model Exported from COBRA Toolbox (hongzhonglu/yeast_GEM_multi_omics_analysis): Histidine metabolism
Organism: Saccharomyces cerevisiae S288C
11 reactions and 8 genes.

reaction | equation | compartment | EC | gene rule | PMID
ATP phosphoribosyltransferase | ATP + PRPP => 5-phosphoribosyl-ATP + diphosphate | cytoplasm | - | HIS1 | -
phosphoribosyl-ATP pyrophosphatase | 5-phosphoribosyl-ATP + H2O => 1-(5-phosphoribosyl)-5'-AMP + diphosphate + H+ | cytoplasm | - | HIS4 | -
phosphoribosyl-AMP cyclohydrolase | 1-(5-phosphoribosyl)-5'-AMP + H2O => 1-(5-phospho-D-ribosyl)-5-[(5-phospho-D-ribosylamino)methylideneamino]imidazole-4-carboxamide | cytoplasm | - | HIS4 | -
1-(5-phosphoribosyl)-5-[(5-phosphoribosylamino)methylideneamino)imidazole-4-carboxamide isomerase | 1-(5-phospho-D-ribosyl)-5-[(5-phospho-D-ribosylamino)methylideneamino]imidazole-4-carboxamide => 5-[(5-phospho-1-deoxy-D-ribulos-1-ylamino)methylideneamino]-1-(5-phospho-D-ribosyl)imidazole-4-carboxamide | cytoplasm | - | HIS6 | -
Imidazole-glycerol-3-phosphate synthase | 5-[(5-phospho-1-deoxy-D-ribulos-1-ylamino)methylideneamino]-1-(5-phospho-D-ribosyl)imidazole-4-carboxamide + L-glutamine => AICAR + D-erythro-1-(imidazol-4-yl)glycerol 3-phosphate + H+ + L-glutamate | cytoplasm | - | HIS7 | -
imidazoleglycerol-phosphate dehydratase | D-erythro-1-(imidazol-4-yl)glycerol 3-phosphate => 3-(imidazol-4-yl)-2-oxopropyl dihydrogen phosphate + H2O | cytoplasm | - | HIS3 | -
histidinol-phosphate transaminase | 3-(imidazol-4-yl)-2-oxopropyl dihydrogen phosphate + L-glutamate => 2-oxoglutarate + L-histidinol phosphate | cytoplasm | - | HIS5 | -
histidinol-phosphatase | H2O + L-histidinol phosphate => L-histidinol + phosphate | cytoplasm | - | HIS2 | -
histidinol dehydrogenase | H2O + L-histidinol + 2 NAD => 3 H+ + L-histidine + 2 NADH | cytoplasm | - | HIS4 | -
raffinose invertase | H2O + raffinose => D-fructose + melibiose | cytoplasm | - | - | -
S-adenosyl-L-methionine:carnosine N-methyltransferase | S-adenosyl-L-methionine + carnosine <=> H+ + S-adenosyl-L-homocysteine + anserine | cytoplasm | - | YNL092W | -